Cherry (AsaLap/PlantGEMs): Glycerophospholipid metabolism
Organism: an organism or community that the file does not name
13 reactions and 26 genes.

1. glycerol-3-phosphate dehydrogenase, putative, EC 1.1.99.5
   FAD + sn-Glycerol 3-phosphate <-> FADH2 + Glycerone phosphate_c  (cytosol)
   Genes: mRNA:PAV02_REGINAg0121651

2. phospholipase D alpha 2 / PLD alpha 2 (PLDALPHA2) (PLD2) / choline phosphatase 2, EC 3.1.4.4
   Phosphatidylcholine + H2O_c -> Phosphatidate + Choline  (cytosol)
   Genes: mRNA:PAV03_REGINAg0145841 or mRNA:PAV02_REGINAg0113741 or mRNA:PAV05_REGINAg0241741 or mRNA:PAV01_REGINAg0053251 or mRNA:PAV07_REGINAg0346311 or mRNA:PAV06_REGINAg0309351 or mRNA:PAV01_REGINAg0017281 or mRNA:PAV07_REGINAg0355571 or mRNA:PAV01_REGINAg0068971 or mRNA:PAV05_REGINAg0241741 or mRNA:PAV02_REGINAg0113741 or mRNA:PAV01_REGINAg0053251 or mRNA:PAV07_REGINAg0346311 or mRNA:PAV01_REGINAg0053361 or mRNA:PAV05_REGINAg0241741 or mRNA:PAV02_REGINAg0113741 or mRNA:PAV01_REGINAg0053251 or mRNA:PAV07_REGINAg0346311 or mRNA:PAV01_REGINAg0053361 or mRNA:PAV01_REGINAg0068971 or mRNA:PAV07_REGINAg0355571

3. phosphatidate cytidylyltransferase / CDP-diglyceride synthetase (CDS1), EC 2.7.7.41
   CTP_c + Phosphatidate -> CDP-diacylglycerol + Pyrophosphate_c  (cytosol)
   Genes: mRNA:PAV04_REGINAg0185451 or mRNA:PAV04_REGINAg0185451

4. phosphatidylglycerolphosphate synthase (PGS1), EC 2.7.8.5
   CDP-diacylglycerol + sn-Glycerol 3-phosphate -> Phosphatidylglycerophosphate + CMP  (cytosol)
   Genes: mRNA:PAV02_REGINAg0123921

5. CDP-diacylglycerol--inositol 3-phosphatidyltransferase / phosphatidylinositol synthase (PIS1), EC 2.7.8.11
   CDP-diacylglycerol + myo-Inositol -> 1-Phosphatidyl-D-myo-inositol + CMP  (cytosol)
   Genes: mRNA:PAV07_REGINAg0358261 or mRNA:PAV07_REGINAg0358261

6. ethanolamine-phosphate cytidylyltransferase, putative / phosphorylethanolamine transferase, putative / CTP:phosphoethanolamine cytidylyltransferase, putative, EC 2.7.7.14
   Ethanolamine phosphate + CTP_c -> CDP-ethanolamine + Pyrophosphate_c  (cytosol)
   Genes: mRNA:PAV06_REGINAg0307121 or mRNA:PAV01_REGINAg0008581 or mRNA:PAV06_REGINAg0306861

7. aminoalcoholphosphotransferase (AAPT1), EC 2.7.8.1
   1,2-Diacyl-sn-glycerol + CDP-ethanolamine -> CMP + Phosphatidylethanolamine  (cytosol)
   Genes: mRNA:PAV07_REGINAg0358081 or mRNA:PAV08_REGINAg0375961

8. phospholipase D alpha 2 / PLD alpha 2 (PLDALPHA2) (PLD2) / choline phosphatase 2, EC 3.1.4.4
   Phosphatidylethanolamine + H2O_c -> Ethanolamine + Phosphatidate  (cytosol)
   Genes: mRNA:PAV03_REGINAg0145841 or mRNA:PAV02_REGINAg0113741 or mRNA:PAV05_REGINAg0241741 or mRNA:PAV01_REGINAg0053251 or mRNA:PAV07_REGINAg0346311 or mRNA:PAV06_REGINAg0309351 or mRNA:PAV01_REGINAg0017281 or mRNA:PAV07_REGINAg0355571 or mRNA:PAV01_REGINAg0068971 or mRNA:PAV05_REGINAg0241741 or mRNA:PAV02_REGINAg0113741 or mRNA:PAV01_REGINAg0053251 or mRNA:PAV07_REGINAg0346311 or mRNA:PAV01_REGINAg0053361 or mRNA:PAV05_REGINAg0241741 or mRNA:PAV02_REGINAg0113741 or mRNA:PAV01_REGINAg0053251 or mRNA:PAV07_REGINAg0346311 or mRNA:PAV01_REGINAg0053361 or mRNA:PAV01_REGINAg0068971 or mRNA:PAV07_REGINAg0355571

9. phosphatidylserine decarboxylase, EC 4.1.1.65
   Phosphatidylserine -> Phosphatidylethanolamine + CO2_c  (cytosol)
   Genes: mRNA:PAV05_REGINAg0238861

10. diacylglycerol kinase (ATDGK1), EC 2.7.1.107
   ATP_c + 1,2-Diacyl-sn-glycerol -> ADP_c + Phosphatidate  (cytosol)
   Genes: mRNA:PAV05_REGINAg0256841 or mRNA:000544F_QUIVER_OBJg0461521 or mRNA:PAV05_REGINAg0256841

11. short-chain dehydrogenase/reductase family protein, EC 1.1.1.101
   Acylglycerone phosphate + NADPH + H+_c -> 1-Acyl-sn-glycerol 3-phosphate + NADP+  (cytosol)
   Genes: mRNA:000368F_QUIVER_OBJg0444531

12. phospholipid/glycerol acyltransferase family protein, EC 2.3.1.51
   1-Acyl-sn-glycerol 3-phosphate + Acyl-CoA -> Phosphatidate + CoA_c  (cytosol)
   Genes: mRNA:PAV07_REGINAg0358221

13. CTP:choline-phosphate cytidylyltransferase, EC 2.7.7.15
   Choline phosphate + CTP_c -> CDP-choline + Pyrophosphate_c  (cytosol)
   Genes: mRNA:PAV04_REGINAg0200211 or mRNA:000256F_QUIVER_OBJg0431431